One subsystem of AGORA2 Escherichia coli KTE158, a genome-scale metabolic model of Escherichia coli KTE158, version 2.01: 1151 reactions (part 5 of 6).

reaction | equation | compartment | EC | gene rule | PMID
3-(n-Morpholino)Propanesulfonic Acid diffusion extracellular to periplasm | 3-(n-Morpholino)Propanesulfonic Acid [extracellular space] ⇌ 3-(n-Morpholino)Propanesulfonic Acid [periplasm] | several | - | - | -
MOPS transport via ABC system, periplasmatic | ATP [cytosol] + H2O [cytosol] + 3-(n-Morpholino)Propanesulfonic Acid [periplasm] → ADP [cytosol] + H+ [cytosol] + 3-(n-Morpholino)Propanesulfonic Acid [cytosol] + phosphate [cytosol] | several | - | - | -
Menaquinone 7 secretion, periplasmatic | Menaquinone 7 [cytosol] → Menaquinone 7 [periplasm] | several | - | - | -
Menaquinone 7 diffusion extracellular to periplasm | Menaquinone 7 [extracellular space] ⇌ Menaquinone 7 [periplasm] | several | - | - | -
Morphine 3-Glucuronide diffusion extracellular to periplasm | Morphine 3-Glucuronide [extracellular space] ⇌ Morphine 3-Glucuronide [periplasm] | several | - | - | -
Glucuronate transport in via proton symport Morphine 3-Glucuronide, periplasmatic | H+ [periplasm] + Morphine 3-Glucuronide [periplasm] → H+ [cytosol] + Morphine 3-Glucuronide [cytosol] | several | - | - | -
Morphine 6-Glucuronide diffusion extracellular to periplasm | Morphine 6-Glucuronide [extracellular space] ⇌ Morphine 6-Glucuronide [periplasm] | several | - | - | -
Glucuronate transport in via proton symport Morphine 6-Glucuronide, periplasmatic | H+ [periplasm] + Morphine 6-Glucuronide [periplasm] → H+ [cytosol] + Morphine 6-Glucuronide [cytosol] | several | - | - | -
beta-glucuronidase reaction product export Morphine, periplasmatic | Morphine [cytosol] → Morphine [periplasm] | several | - | - | -
Morphine diffusion extracellular to periplasm | Morphine [extracellular space] ⇌ Morphine [periplasm] | several | - | - | -
methanesulfonate diffusion extracellular to periplasm | methanesulfonate [extracellular space] ⇌ methanesulfonate [periplasm] | several | - | - | -
methanesulfonate transport via ABC system (periplasm), periplasmatic | ATP [cytosol] + H2O [cytosol] + methanesulfonate [periplasm] → ADP [cytosol] + H+ [cytosol] + methanesulfonate [cytosol] + phosphate [cytosol] | several | - | - | -
Transport of Thf, Extracellular , periplasmatic | 5-Methyltetrahydrofolate [cytosol] → 5-Methyltetrahydrofolate [periplasm] | several | - | - | -
Metronidazole Beta-D-Glucuronide diffusion extracellular to periplasm | Metronidazole Beta-D-Glucuronide [extracellular space] ⇌ Metronidazole Beta-D-Glucuronide [periplasm] | several | - | - | -
Glucuronate transport in via proton symport Metronidazole Beta-D-Glucuronide, periplasmatic | H+ [periplasm] + Metronidazole Beta-D-Glucuronide [periplasm] → H+ [cytosol] + Metronidazole Beta-D-Glucuronide [cytosol] | several | - | - | -
beta-glucuronidase reaction product export Metronidazole, periplasmatic | Metronidazole [cytosol] → Metronidazole [periplasm] | several | - | - | -
Metronidazole diffusion extracellular to periplasm | Metronidazole [extracellular space] ⇌ Metronidazole [periplasm] | several | - | - | -
Sodium diffusion extracellular to periplasm | Sodium [extracellular space] ⇌ Sodium [periplasm] | several | - | - | -
Nicotinic acid transport by proton symport reversible, periplasmatic | H+ [cytosol] + Nicotinate [cytosol] ⇌ H+ [periplasm] + Nicotinate [periplasm] | several | - | - | -
Nicotinate diffusion extracellular to periplasm | Nicotinate [extracellular space] ⇌ Nicotinate [periplasm] | several | - | - | -
Sodium Proton Antiporter (H:Na Is 1:1), periplasmatic | H+ [periplasm] + Sodium [cytosol] ⇌ H+ [cytosol] + Sodium [periplasm] | several | - | - | -
Nicotinamide transport by proton symport reversible, periplasmatic | H+ [cytosol] + Nicotinamide [cytosol] ⇌ H+ [periplasm] + Nicotinamide [periplasm] | several | - | - | -
Nicotinamide diffusion extracellular to periplasm | Nicotinamide [extracellular space] ⇌ Nicotinamide [periplasm] | several | - | - | -
Nitrosochloramphenicol diffusion extracellular to periplasm | Nitrosochloramphenicol [extracellular space] ⇌ Nitrosochloramphenicol [periplasm] | several | - | - | -
Transport of Ammonium ion, periplasmatic | Ammonium [periplasm] ⇌ Ammonium [cytosol] | several | - | - | -
Ammonium diffusion extracellular to periplasm | Ammonium [extracellular space] ⇌ Ammonium [periplasm] | several | - | - | -
NMN diffusion extracellular to periplasm | NMN [extracellular space] ⇌ NMN [periplasm] | several | - | - | -
NMN permease, periplasmatic | NMN [periplasm] → NMN [cytosol] | several | - | - | -
Nitrite diffusion extracellular to periplasm | Nitrite [extracellular space] ⇌ Nitrite [periplasm] | several | - | - | -
nitrite transport in via proton symport, irreversible, periplasmatic | H+ [periplasm] + Nitrite [periplasm] → H+ [cytosol] + Nitrite [cytosol] | several | - | - | -
nitrate transport in via nitrite antiport, periplasmatic | Nitrite [cytosol] + Nitrate [periplasm] → Nitrite [periplasm] + Nitrate [cytosol] | several | - | - | -
Nitrate diffusion extracellular to periplasm | Nitrate [extracellular space] ⇌ Nitrate [periplasm] | several | - | - | -
nitrate transport via ABC system, periplasmatic | ATP [cytosol] + H2O [cytosol] + Nitrate [periplasm] → ADP [cytosol] + H+ [cytosol] + Nitrate [cytosol] + phosphate [cytosol] | several | 3.6.3.26 | - | -
nitrate transport in via proton symport, periplasmatic | H+ [periplasm] + Nitrate [periplasm] → H+ [cytosol] + Nitrate [cytosol] | several | - | - | -
Nisoldipine (M5) Glucuronide diffusion extracellular to periplasm | Nisoldipine (M5) Glucuronide [extracellular space] ⇌ Nisoldipine (M5) Glucuronide [periplasm] | several | - | - | -
Glucuronate transport in via proton symport Nisoldipine (M5) Glucuronide, periplasmatic | H+ [periplasm] + Nisoldipine (M5) Glucuronide [periplasm] → H+ [cytosol] + Nisoldipine (M5) Glucuronide [cytosol] | several | - | - | -
beta-glucuronidase reaction product export Nisoldipine (M5), periplasmatic | Nisoldipine (M5) [cytosol] → Nisoldipine (M5) [periplasm] | several | - | - | -
Nisoldipine (M5) diffusion extracellular to periplasm | Nisoldipine (M5) [extracellular space] ⇌ Nisoldipine (M5) [periplasm] | several | - | - | -
Norverapamil Glucuronide diffusion extracellular to periplasm | Norverapamil Glucuronide [extracellular space] ⇌ Norverapamil Glucuronide [periplasm] | several | - | - | -
Glucuronate transport in via proton symport Norverapamil Glucuronide, periplasmatic | H+ [periplasm] + Norverapamil Glucuronide [periplasm] → H+ [cytosol] + Norverapamil Glucuronide [cytosol] | several | - | - | -
Norverapamil diffusion extracellular to periplasm | Norverapamil [extracellular space] ⇌ Norverapamil [periplasm] | several | - | - | -
Nitrazepam, Benzalin, Neozepam diffusion extracellular to periplasm | Nitrazepam, Benzalin, Neozepam [extracellular space] ⇌ Nitrazepam, Benzalin, Neozepam [periplasm] | several | - | - | -
N-Hydroxylated Phenacetin Glucuronide diffusion extracellular to periplasm | N-Hydroxylated Phenacetin Glucuronide [extracellular space] ⇌ N-Hydroxylated Phenacetin Glucuronide [periplasm] | several | - | - | -
Glucuronate transport in via proton symport N-Hydroxylated Phenacetin Glucuronide, periplasmatic | N-Hydroxylated Phenacetin Glucuronide [periplasm] + H+ [periplasm] → N-Hydroxylated Phenacetin Glucuronide [cytosol] + H+ [cytosol] | several | - | - | -
beta-glucuronidase reaction product export N-Hydroxylated Phenacetin, periplasmatic | N-Hydroxylated Phenacetin [cytosol] → N-Hydroxylated Phenacetin [periplasm] | several | - | - | -
N-Hydroxylated Phenacetin diffusion extracellular to periplasm | N-Hydroxylated Phenacetin [extracellular space] ⇌ N-Hydroxylated Phenacetin [periplasm] | several | - | - | -
O2 transport in via diffusion, periplasmatic | O2 [periplasm] → O2 [cytosol] | several | - | - | -
O2 diffusion extracellular to periplasm | O2 [extracellular space] ⇌ O2 [periplasm] | several | - | - | -
octadecanoate (n-C18:0) diffusion extracellular to periplasm | octadecanoate (n-C18:0) [extracellular space] ⇌ octadecanoate (n-C18:0) [periplasm] | several | - | - | -
Octadecanoate transport via proton symport, periplasmatic | H+ [periplasm] + octadecanoate (n-C18:0) [periplasm] → H+ [cytosol] + octadecanoate (n-C18:0) [cytosol] | several | - | - | -
O-Desmethylepigalantamine Glucuronide diffusion extracellular to periplasm | O-Desmethylepigalantamine Glucuronide [extracellular space] ⇌ O-Desmethylepigalantamine Glucuronide [periplasm] | several | - | - | -
Glucuronate transport in via proton symport O-Desmethylepigalantamine Glucuronide, periplasmatic | H+ [periplasm] + O-Desmethylepigalantamine Glucuronide [periplasm] → H+ [cytosol] + O-Desmethylepigalantamine Glucuronide [cytosol] | several | - | - | -
beta-glucuronidase reaction product export O-Desmethylepigalantamine, periplasmatic | O-Desmethylepigalantamine [cytosol] → O-Desmethylepigalantamine [periplasm] | several | - | - | -
O-Desmethylepigalantamine diffusion extracellular to periplasm | O-Desmethylepigalantamine [extracellular space] ⇌ O-Desmethylepigalantamine [periplasm] | several | - | - | -
O-Desmethylgalantamine Glucuronide diffusion extracellular to periplasm | O-Desmethylgalantamine Glucuronide [extracellular space] ⇌ O-Desmethylgalantamine Glucuronide [periplasm] | several | - | - | -
Glucuronate transport in via proton symport O-Desmethylgalantamine Glucuronide, periplasmatic | H+ [periplasm] + O-Desmethylgalantamine Glucuronide [periplasm] → H+ [cytosol] + O-Desmethylgalantamine Glucuronide [cytosol] | several | - | - | -
beta-glucuronidase reaction product export O-Desmethylgalantamine, periplasmatic | O-Desmethylgalantamine [cytosol] → O-Desmethylgalantamine [periplasm] | several | - | - | -
O-Desmethylgalantamine diffusion extracellular to periplasm | O-Desmethylgalantamine [extracellular space] ⇌ O-Desmethylgalantamine [periplasm] | several | - | - | -
Etravarine Monohydroxylated Glucuronide (M7) diffusion extracellular to periplasm | Etravarine Monohydroxylated Glucuronide (M7) [extracellular space] ⇌ Etravarine Monohydroxylated Glucuronide (M7) [periplasm] | several | - | - | -
Glucuronate transport in via proton symport Etravarine Monohydroxylated Glucuronide (M7), periplasmatic | H+ [periplasm] + Etravarine Monohydroxylated Glucuronide (M7) [periplasm] → H+ [cytosol] + Etravarine Monohydroxylated Glucuronide (M7) [cytosol] | several | - | - | -
beta-glucuronidase reaction product export Etravarine Monohydroxylated (M1  M2  M3), periplasmatic | Etravarine Monohydroxylated (M1, M2, M3) [cytosol] → Etravarine Monohydroxylated (M1, M2, M3) [periplasm] | several | - | - | -
Etravarine Monohydroxylated (M1, M2, M3) diffusion extracellular to periplasm | Etravarine Monohydroxylated (M1, M2, M3) [extracellular space] ⇌ Etravarine Monohydroxylated (M1, M2, M3) [periplasm] | several | - | - | -
Phenobarbital O-Glucuronide diffusion extracellular to periplasm | Phenobarbital O-Glucuronide [extracellular space] ⇌ Phenobarbital O-Glucuronide [periplasm] | several | - | - | -
Glucuronate transport in via proton symport Phenobarbital O-Glucuronide, periplasmatic | H+ [periplasm] + Phenobarbital O-Glucuronide [periplasm] → H+ [cytosol] + Phenobarbital O-Glucuronide [cytosol] | several | - | - | -
beta-glucuronidase reaction product export P-Hydroxyphenobarbital, periplasmatic | P-Hydroxyphenobarbital [cytosol] → P-Hydroxyphenobarbital [periplasm] | several | - | - | -
P-Hydroxyphenobarbital diffusion extracellular to periplasm | P-Hydroxyphenobarbital [extracellular space] ⇌ P-Hydroxyphenobarbital [periplasm] | several | - | - | -
Oxalate secretion by diffusion, periplasmatic | oxalate(2-) [cytosol] → oxalate(2-) [periplasm] | several | - | - | -
oxalate(2-) diffusion extracellular to periplasm | oxalate(2-) [extracellular space] ⇌ oxalate(2-) [periplasm] | several | - | - | -
phenylacetate diffusion extracellular to periplasm | phenylacetate [extracellular space] ⇌ phenylacetate [periplasm] | several | - | - | -
phenylacetate transport in via proton symporter, periplasmatic | H+ [periplasm] + phenylacetate [periplasm] ⇌ H+ [cytosol] + phenylacetate [cytosol] | several | - | - | -
Lead diffusion extracellular to periplasm | Lead [extracellular space] ⇌ Lead [periplasm] | several | - | - | -
Lead (Pb+2) ABC transporter, periplasmatic | ATP [cytosol] + H2O [cytosol] + Lead [cytosol] → ADP [cytosol] + H+ [cytosol] + Lead [periplasm] + phosphate [cytosol] | several | - | - | -
p-Cresol diffusion extracellular to periplasm | p-Cresol [extracellular space] ⇌ p-Cresol [periplasm] | several | - | - | -
p-cresol transport via proton symport, periplasmatic | H+ [periplasm] + p-Cresol [periplasm] ⇌ H+ [cytosol] + p-Cresol [cytosol] | several | - | - | -
Protoheme diffusion extracellular to periplasm | Protoheme [extracellular space] ⇌ Protoheme [periplasm] | several | - | - | -
Heme transport via ABC system, periplasmatic | ATP [cytosol] + H2O [cytosol] + Protoheme [periplasm] → ADP [cytosol] + H+ [cytosol] + Protoheme [cytosol] + phosphate [cytosol] | several | - | - | -
L-phenylalanine diffusion extracellular to periplasm | L-phenylalanine [extracellular space] ⇌ L-phenylalanine [periplasm] | several | - | - | -
L-phenylalanine transport via proton symport, periplasmatic | H+ [periplasm] + L-phenylalanine [periplasm] → H+ [cytosol] + L-phenylalanine [cytosol] | several | - | - | -
Transport of L-Phenylalanine  via Diffusion, periplasmatic | L-phenylalanine [periplasm] ⇌ L-phenylalanine [cytosol] | several | - | - | -
3-(3-Hydroxyphenyl)Propionate Glucuronide diffusion extracellular to periplasm | 3-(3-Hydroxyphenyl)Propionate Glucuronide [extracellular space] ⇌ 3-(3-Hydroxyphenyl)Propionate Glucuronide [periplasm] | several | - | - | -
Glucuronate transport in via proton symport 3-(3-Hydroxyphenyl)Propionate Glucuronide, periplasmatic | H+ [periplasm] + 3-(3-Hydroxyphenyl)Propionate Glucuronide [periplasm] → H+ [cytosol] + 3-(3-Hydroxyphenyl)Propionate Glucuronide [cytosol] | several | - | - | -
beta-glucuronidase reaction product export 3-(3-hydroxyphenyl)propionate, periplasmatic | p-hydroxyphenylpropionic acid [cytosol] → p-hydroxyphenylpropionic acid [periplasm] | several | - | - | -
p-hydroxyphenylpropionic acid diffusion extracellular to periplasm | p-hydroxyphenylpropionic acid [extracellular space] ⇌ p-hydroxyphenylpropionic acid [periplasm] | several | - | - | -
Phenacetin Glucuronide diffusion extracellular to periplasm | Phenacetin Glucuronide [extracellular space] ⇌ Phenacetin Glucuronide [periplasm] | several | - | - | -
Glucuronate transport in via proton symport Phenacetin Glucuronide, periplasmatic | H+ [periplasm] + Phenacetin Glucuronide [periplasm] → H+ [cytosol] + Phenacetin Glucuronide [cytosol] | several | - | - | -
Pimelate diffusion extracellular to periplasm | Pimelate [extracellular space] ⇌ Pimelate [periplasm] | several | - | - | -
pimelate transport via diffusion, reversible, periplasmatic | Pimelate [periplasm] ⇌ Pimelate [cytosol] | several | - | - | -
phosphate transport via ABC system, periplasmatic | ATP [cytosol] + H2O [cytosol] + phosphate [periplasm] → ADP [cytosol] + H+ [cytosol] + 2 phosphate [cytosol] | several | - | - | -
PIt6b irreversible, periplasmatic | H+ [periplasm] + phosphate [periplasm] → H+ [cytosol] + phosphate [cytosol] | several | - | - | -
PIt7ir, periplasmatic | 3 Sodium [periplasm] + phosphate [periplasm] → 3 Sodium [cytosol] + phosphate [cytosol] | several | - | - | -
hydrogenphosphate diffusion extracellular to periplasm | phosphate [extracellular space] ⇌ phosphate [periplasm] | several | - | - | -
(R)-Pantothenate diffusion extracellular to periplasm | (R)-Pantothenate [extracellular space] ⇌ (R)-Pantothenate [periplasm] | several | - | - | -
Pantothenate sodium symporter, periplasmatic | Sodium [periplasm] + (R)-Pantothenate [periplasm] → Sodium [cytosol] + (R)-Pantothenate [cytosol] | several | - | - | -
Propionate transport via proton symport reversible, periplasmatic | H+ [cytosol] + Propionate [cytosol] ⇌ H+ [periplasm] + Propionate [periplasm] | several | - | - | -
propionate diffusion extracellular to periplasm | Propionate [extracellular space] ⇌ Propionate [periplasm] | several | - | - | -
Diphosphate exporter, periplasmatic | Diphosphate [cytosol] → Diphosphate [periplasm] | several | - | - | -
Diphosphate diffusion extracellular to periplasm | Diphosphate [extracellular space] ⇌ Diphosphate [periplasm] | several | - | - | -
Phenylpropanoate diffusion extracellular to periplasm | Phenylpropanoate [extracellular space] ⇌ Phenylpropanoate [periplasm] | several | - | - | -
3-phenylpropionate transport via proton symport, reversible, periplasmatic | H+ [periplasm] + Phenylpropanoate [periplasm] ⇌ H+ [cytosol] + Phenylpropanoate [cytosol] | several | - | - | -
Probenecid Acyl Beta-D-Glucuronide diffusion extracellular to periplasm | Probenecid Acyl Beta-D-Glucuronide [extracellular space] ⇌ Probenecid Acyl Beta-D-Glucuronide [periplasm] | several | - | - | -
Glucuronate transport in via proton symport Probenecid Acyl Beta-D-Glucuronide, periplasmatic | H+ [periplasm] + Probenecid Acyl Beta-D-Glucuronide [periplasm] → H+ [cytosol] + Probenecid Acyl Beta-D-Glucuronide [cytosol] | several | - | - | -
beta-glucuronidase reaction product export Probenecid, periplasmatic | Probenecid [cytosol] → Probenecid [periplasm] | several | - | - | -
Probenecid diffusion extracellular to periplasm | Probenecid [extracellular space] ⇌ Probenecid [periplasm] | several | - | - | -
Prontosil Glucuronide diffusion extracellular to periplasm | Prontosil Glucuronide [extracellular space] ⇌ Prontosil Glucuronide [periplasm] | several | - | - | -
Glucuronate transport in via proton symport Prontosil Glucuronide, periplasmatic | H+ [periplasm] + Prontosil Glucuronide [periplasm] → H+ [cytosol] + Prontosil Glucuronide [cytosol] | several | - | - | -
beta-glucuronidase reaction product export Prontosil, periplasmatic | Prontosil [cytosol] → Prontosil [periplasm] | several | - | - | -
Prontosil diffusion extracellular to periplasm | Prontosil [extracellular space] ⇌ Prontosil [periplasm] | several | - | - | -
Propranolol Glucuronide diffusion extracellular to periplasm | Propranolol Glucuronide [extracellular space] ⇌ Propranolol Glucuronide [periplasm] | several | - | - | -
Glucuronate transport in via proton symport Propranolol Glucuronide, periplasmatic | H+ [periplasm] + Propranolol Glucuronide [periplasm] → H+ [cytosol] + Propranolol Glucuronide [cytosol] | several | - | - | -
beta-glucuronidase reaction product export Propranolol, periplasmatic | Propranolol [cytosol] → Propranolol [periplasm] | several | - | - | -
Propranolol diffusion extracellular to periplasm | Propranolol [extracellular space] ⇌ Propranolol [periplasm] | several | - | - | -
L-proline diffusion extracellular to periplasm | L-proline [extracellular space] ⇌ L-proline [periplasm] | several | - | - | -
Transport of Proline via Pat4, periplasmatic | L-proline [periplasm] ⇌ L-proline [cytosol] | several | - | - | -
L-proline transport via ABC system, periplasmatic | ATP [cytosol] + H2O [cytosol] + L-proline [periplasm] → ADP [cytosol] + H+ [cytosol] + phosphate [cytosol] + L-proline [cytosol] | several | - | - | -
L proline transport in via proton symport, periplasmatic | H+ [periplasm] + L-proline [periplasm] → H+ [cytosol] + L-proline [cytosol] | several | - | - | -
Na+/Proline-L Symporter, periplasmatic | Sodium [periplasm] + L-proline [periplasm] → Sodium [cytosol] + L-proline [cytosol] | several | - | - | -
Paroxetine Mii Glucuronide diffusion extracellular to periplasm | Paroxetine Mii Glucuronide [extracellular space] ⇌ Paroxetine Mii Glucuronide [periplasm] | several | - | - | -
Glucuronate transport in via proton symport Paroxetine Mii Glucuronide, periplasmatic | H+ [periplasm] + Paroxetine Mii Glucuronide [periplasm] → H+ [cytosol] + Paroxetine Mii Glucuronide [cytosol] | several | - | - | -
beta-glucuronidase reaction product export Paroxetine Mii, periplasmatic | Paroxetine Mii [cytosol] → Paroxetine Mii [periplasm] | several | - | - | -
Paroxetine Mii diffusion extracellular to periplasm | Paroxetine Mii [extracellular space] ⇌ Paroxetine Mii [periplasm] | several | - | - | -
Paroxetine Mi Glucuronide diffusion extracellular to periplasm | Paroxetine Mi Glucuronide [extracellular space] ⇌ Paroxetine Mi Glucuronide [periplasm] | several | - | - | -
Glucuronate transport in via proton symport Paroxetine Mi Glucuronide, periplasmatic | H+ [periplasm] + Paroxetine Mi Glucuronide [periplasm] → H+ [cytosol] + Paroxetine Mi Glucuronide [cytosol] | several | - | - | -
beta-glucuronidase reaction product export Paroxetine Mi, periplasmatic | Paroxetine Mi [cytosol] → Paroxetine Mi [periplasm] | several | - | - | -
Paroxetine Mi diffusion extracellular to periplasm | Paroxetine Mi [extracellular space] ⇌ Paroxetine Mi [periplasm] | several | - | - | -
Putrescine diffusion extracellular to periplasm | Putrescine [extracellular space] ⇌ Putrescine [periplasm] | several | - | - | -
Putrescine-ABC transport, periplasmatic | ATP [cytosol] + H2O [cytosol] + Putrescine [periplasm] → ADP [cytosol] + H+ [cytosol] + phosphate [cytosol] + Putrescine [cytosol] | several | 3.6.3.31 | - | -
putrescine excretion (cytosol to extracellular), periplasmatic | Putrescine [cytosol] → Putrescine [periplasm] | several | - | - | -
pitavastatin-glucuronide diffusion extracellular to periplasm | pitavastatin-glucuronide [extracellular space] ⇌ pitavastatin-glucuronide [periplasm] | several | - | - | -
Glucuronate transport in via proton symport pitavastatin-glucuronide, periplasmatic | H+ [periplasm] + pitavastatin-glucuronide [periplasm] → H+ [cytosol] + pitavastatin-glucuronide [cytosol] | several | - | - | -
beta-glucuronidase reaction product export pitavastatin, periplasmatic | pitavastatin [cytosol] → pitavastatin [periplasm] | several | - | - | -
pitavastatin diffusion extracellular to periplasm | pitavastatin [extracellular space] ⇌ pitavastatin [periplasm] | several | - | - | -
pravastatin glucuronide diffusion extracellular to periplasm | pravastatin glucuronide [extracellular space] ⇌ pravastatin glucuronide [periplasm] | several | - | - | -
Glucuronate transport in via proton symport pravastatin glucuronide, periplasmatic | H+ [periplasm] + pravastatin glucuronide [periplasm] → H+ [cytosol] + pravastatin glucuronide [cytosol] | several | - | - | -
beta-glucuronidase reaction product export pravastatin, periplasmatic | pravastatin [cytosol] → pravastatin [periplasm] | several | - | - | -
pravastatin diffusion extracellular to periplasm | pravastatin [extracellular space] ⇌ pravastatin [periplasm] | several | - | - | -
Pyridoxamine diffusion extracellular to periplasm | Pyridoxamine [extracellular space] ⇌ Pyridoxamine [periplasm] | several | - | - | -
Pyridoxamine transport via ECF transporter, periplasmatic | ATP [cytosol] + H2O [cytosol] + Pyridoxamine [periplasm] → ADP [cytosol] + H+ [cytosol] + phosphate [cytosol] + Pyridoxamine [cytosol] | several | - | - | -
Pyridoxine diffusion extracellular to periplasm | Pyridoxine [extracellular space] ⇌ Pyridoxine [periplasm] | several | - | - | -
Pyridoxine transport via ECF transporter, periplasmatic | ATP [cytosol] + H2O [cytosol] + Pyridoxine [periplasm] → ADP [cytosol] + H+ [cytosol] + phosphate [cytosol] + Pyridoxine [cytosol] | several | - | - | -
Pyridoxal diffusion extracellular to periplasm | Pyridoxal [extracellular space] ⇌ Pyridoxal [periplasm] | several | - | - | -
Pyridoxal transport via ECF transporter, periplasmatic | ATP [cytosol] + H2O [cytosol] + Pyridoxal [periplasm] → ADP [cytosol] + H+ [cytosol] + phosphate [cytosol] + Pyridoxal [cytosol] | several | - | - | -
Lactam N-Glucuronide Of R406 diffusion extracellular to periplasm | Lactam N-Glucuronide Of R406 [extracellular space] ⇌ Lactam N-Glucuronide Of R406 [periplasm] | several | - | - | -
Glucuronate transport in via proton symport Lactam N-Glucuronide Of R406, periplasmatic | H+ [periplasm] + Lactam N-Glucuronide Of R406 [periplasm] → H+ [cytosol] + Lactam N-Glucuronide Of R406 [cytosol] | several | - | - | -
beta-glucuronidase reaction product export R406, periplasmatic | R406 [cytosol] → R406 [periplasm] | several | - | - | -
R406 diffusion extracellular to periplasm | R406 [extracellular space] ⇌ R406 [periplasm] | several | - | - | -
Glucuronide R529 diffusion extracellular to periplasm | Glucuronide R529 [extracellular space] ⇌ Glucuronide R529 [periplasm] | several | - | - | -
Glucuronate transport in via proton symport Glucuronide R529, periplasmatic | H+ [periplasm] + Glucuronide R529 [periplasm] → H+ [cytosol] + Glucuronide R529 [cytosol] | several | - | - | -
beta-glucuronidase reaction product export R529, periplasmatic | R529 [cytosol] → R529 [periplasm] | several | - | - | -
R529 diffusion extracellular to periplasm | R529 [extracellular space] ⇌ R529 [periplasm] | several | - | - | -
R788 (Fostamatinib) diffusion extracellular to periplasm | R788 (Fostamatinib) [extracellular space] ⇌ R788 (Fostamatinib) [periplasm] | several | - | - | -
regorafenib-N-?î?Ö-glucuronide diffusion extracellular to periplasm | regorafenib-N-ß-glucuronide [extracellular space] ⇌ regorafenib-N-ß-glucuronide [periplasm] | several | - | - | -
Glucuronate transport in via proton symport regorafenib-glucuronide, periplasmatic | H+ [periplasm] + regorafenib-N-ß-glucuronide [periplasm] → H+ [cytosol] + regorafenib-N-ß-glucuronide [cytosol] | several | - | - | -
beta-glucuronidase reaction product export regorafenib, periplasmatic | Regorafenib [cytosol] → Regorafenib [periplasm] | several | - | - | -
Regorafenib diffusion extracellular to periplasm | Regorafenib [extracellular space] ⇌ Regorafenib [periplasm] | several | - | - | -
Repaglinide Acyl-Beta-D-Glucuronide diffusion extracellular to periplasm | Repaglinide Acyl-Beta-D-Glucuronide [extracellular space] ⇌ Repaglinide Acyl-Beta-D-Glucuronide [periplasm] | several | - | - | -
Glucuronate transport in via proton symport Repaglinide Acyl-Beta-D-Glucuronide, periplasmatic | H+ [periplasm] + Repaglinide Acyl-Beta-D-Glucuronide [periplasm] → H+ [cytosol] + Repaglinide Acyl-Beta-D-Glucuronide [cytosol] | several | - | - | -
beta-glucuronidase reaction product export Repaglinide, periplasmatic | Repaglinide [cytosol] → Repaglinide [periplasm] | several | - | - | -
Repaglinide diffusion extracellular to periplasm | Repaglinide [extracellular space] ⇌ Repaglinide [periplasm] | several | - | - | -
Riboflavin diffusion extracellular to periplasm | Riboflavin [extracellular space] ⇌ Riboflavin [periplasm] | several | - | - | -
riboflavin transport in via proton symport reversible, periplasmatic | H+ [periplasm] + Riboflavin [periplasm] ⇌ H+ [cytosol] + Riboflavin [cytosol] | several | - | - | -
D-ribose diffusion extracellular to periplasm | D-ribose [extracellular space] ⇌ D-ribose [periplasm] | several | - | - | -
D-ribose transport via ABC system, periplasmatic | ATP [cytosol] + H2O [cytosol] + D-ribose [periplasm] → ADP [cytosol] + H+ [cytosol] + phosphate [cytosol] + D-ribose [cytosol] | several | 3.6.3.17 | - | -
D-ribose transport out via ABC system, periplasmatic | ATP [cytosol] + H2O [cytosol] + D-ribose [cytosol] → ADP [cytosol] + H+ [cytosol] + phosphate [cytosol] + D-ribose [periplasm] | several | - | - | -
L-Rhamnose diffusion extracellular to periplasm | L-Rhamnose [extracellular space] ⇌ L-Rhamnose [periplasm] | several | - | - | -
L-rhamnose transport via proton symport, periplasmatic | H+ [periplasm] + L-Rhamnose [periplasm] ⇌ H+ [cytosol] + L-Rhamnose [cytosol] | several | - | - | -
SKF 104557 Carbamyl Glucuronide diffusion extracellular to periplasm | SKF 104557 Carbamyl Glucuronide [extracellular space] ⇌ SKF 104557 Carbamyl Glucuronide [periplasm] | several | - | - | -
Glucuronate transport in via proton symport SKF 104557 Carbamyl Glucuronide, periplasmatic | H+ [periplasm] + SKF 104557 Carbamyl Glucuronide [periplasm] → H+ [cytosol] + SKF 104557 Carbamyl Glucuronide [cytosol] | several | - | - | -
beta-glucuronidase reaction product export SKF 104557  (N-Despropyl Ropinirole), periplasmatic | SKF 104557 (N-Despropyl Ropinirole) [cytosol] → SKF 104557 (N-Despropyl Ropinirole) [periplasm] | several | - | - | -
SKF 104557  (N-Despropyl Ropinirole) diffusion extracellular to periplasm | SKF 104557 (N-Despropyl Ropinirole) [extracellular space] ⇌ SKF 104557 (N-Despropyl Ropinirole) [periplasm] | several | - | - | -
SKF 96990 Glucuronide diffusion extracellular to periplasm | SKF 96990 Glucuronide [extracellular space] ⇌ SKF 96990 Glucuronide [periplasm] | several | - | - | -
Glucuronate transport in via proton symport SKF 96990 Glucuronide, periplasmatic | H+ [periplasm] + SKF 96990 Glucuronide [periplasm] → H+ [cytosol] + SKF 96990 Glucuronide [cytosol] | several | - | - | -
beta-glucuronidase reaction product export SKF 96990, periplasmatic | SKF 96990 [cytosol] → SKF 96990 [periplasm] | several | - | - | -
SKF 96990 diffusion extracellular to periplasm | SKF 96990 [extracellular space] ⇌ SKF 96990 [periplasm] | several | - | - | -
SKF 89124 Glucuronide diffusion extracellular to periplasm | SKF 89124 Glucuronide [extracellular space] ⇌ SKF 89124 Glucuronide [periplasm] | several | - | - | -
Glucuronate transport in via proton symport SKF 89124 Glucuronide, periplasmatic | H+ [periplasm] + SKF 89124 Glucuronide [periplasm] → H+ [cytosol] + SKF 89124 Glucuronide [cytosol] | several | - | - | -
beta-glucuronidase reaction product export Hydroxy Ropinirole, periplasmatic | Hydroxy Ropinirole [cytosol] → Hydroxy Ropinirole [periplasm] | several | - | - | -
Hydroxy Ropinirole diffusion extracellular to periplasm | Hydroxy Ropinirole [extracellular space] ⇌ Hydroxy Ropinirole [periplasm] | several | - | - | -
rosuvastatin-glucuronide diffusion extracellular to periplasm | rosuvastatin-glucuronide [extracellular space] ⇌ rosuvastatin-glucuronide [periplasm] | several | - | - | -
Glucuronate transport in via proton symport rosuvastatin-glucuronide, periplasmatic | H+ [periplasm] + rosuvastatin-glucuronide [periplasm] → H+ [cytosol] + rosuvastatin-glucuronide [cytosol] | several | - | - | -
beta-glucuronidase reaction product export rosuvastatin, periplasmatic | rosuvastatin [cytosol] → rosuvastatin [periplasm] | several | - | - | -
rosuvastatin diffusion extracellular to periplasm | rosuvastatin [extracellular space] ⇌ rosuvastatin [periplasm] | several | - | - | -
R-6-Hydroxywarfarin Glucuronate diffusion extracellular to periplasm | R-6-Hydroxywarfarin Glucuronate [extracellular space] ⇌ R-6-Hydroxywarfarin Glucuronate [periplasm] | several | - | - | -
Glucuronate transport in via proton symport R-6-Hydroxywarfarin Glucuronate, periplasmatic | R-6-Hydroxywarfarin Glucuronate [periplasm] + H+ [periplasm] → R-6-Hydroxywarfarin Glucuronate [cytosol] + H+ [cytosol] | several | - | - | -
beta-glucuronidase reaction product export R-6-Hydroxywarfarin, periplasmatic | R-6-Hydroxywarfarin [cytosol] → R-6-Hydroxywarfarin [periplasm] | several | - | - | -
R-6-Hydroxywarfarin diffusion extracellular to periplasm | R-6-Hydroxywarfarin [extracellular space] ⇌ R-6-Hydroxywarfarin [periplasm] | several | - | - | -
R-7-Hydroxy Warfarin Glucuronate diffusion extracellular to periplasm | R-7-Hydroxy Warfarin Glucuronate [extracellular space] ⇌ R-7-Hydroxy Warfarin Glucuronate [periplasm] | several | - | - | -
Glucuronate transport in via proton symport R-7-Hydroxy Warfarin Glucuronate, periplasmatic | R-7-Hydroxy Warfarin Glucuronate [periplasm] + H+ [periplasm] → R-7-Hydroxy Warfarin Glucuronate [cytosol] + H+ [cytosol] | several | - | - | -
beta-glucuronidase reaction product export R-7-Hydroxywarfarin, periplasmatic | R-7-Hydroxywarfarin [cytosol] → R-7-Hydroxywarfarin [periplasm] | several | - | - | -
R-7-Hydroxywarfarin diffusion extracellular to periplasm | R-7-Hydroxywarfarin [extracellular space] ⇌ R-7-Hydroxywarfarin [periplasm] | several | - | - | -
R-8-Hydroxywarfarin Glucuronate diffusion extracellular to periplasm | R-8-Hydroxywarfarin Glucuronate [extracellular space] ⇌ R-8-Hydroxywarfarin Glucuronate [periplasm] | several | - | - | -
Glucuronate transport in via proton symport R-8-Hydroxywarfarin Glucuronate, periplasmatic | R-8-Hydroxywarfarin Glucuronate [periplasm] + H+ [periplasm] → R-8-Hydroxywarfarin Glucuronate [cytosol] + H+ [cytosol] | several | - | - | -
beta-glucuronidase reaction product export R-8-Hydroxywarfarin, periplasmatic | R-8-Hydroxywarfarin [cytosol] → R-8-Hydroxywarfarin [periplasm] | several | - | - | -
R-8-Hydroxywarfarin diffusion extracellular to periplasm | R-8-Hydroxywarfarin [extracellular space] ⇌ R-8-Hydroxywarfarin [periplasm] | several | - | - | -
Salicin diffusion extracellular to periplasm | Salicin [extracellular space] ⇌ Salicin [periplasm] | several | - | - | -
salicin transport via PEP:Pyr PTS, periplasmatic | Phosphoenolpyruvate [cytosol] + Salicin [periplasm] → Pyruvate [cytosol] + Salicin 6-phosphate [cytosol] | several | - | - | -
D-glucitol diffusion extracellular to periplasm | D-glucitol [extracellular space] ⇌ D-glucitol [periplasm] | several | - | - | -
D sorbitol transport via PEPPyr PTS, periplasmatic | Phosphoenolpyruvate [cytosol] + D-glucitol [periplasm] → Pyruvate [cytosol] + D-Sorbitol 6-phosphate [cytosol] | several | - | - | -
beta-glucuronidase reaction product export Sb-611855 (Intermediate Of M3), periplasmatic | Sb-611855 (Intermediate Of M3) [cytosol] → Sb-611855 (Intermediate Of M3) [periplasm] | several | - | - | -
Sb-611855 (Intermediate Of M3) diffusion extracellular to periplasm | Sb-611855 (Intermediate Of M3) [extracellular space] ⇌ Sb-611855 (Intermediate Of M3) [periplasm] | several | - | - | -
beta-glucuronidase reaction product export Sb_Y (Intermediate Of M4), periplasmatic | Sb_Y (Intermediate Of M4) [cytosol] → Sb_Y (Intermediate Of M4) [periplasm] | several | - | - | -
Sb_Y (Intermediate Of M4) diffusion extracellular to periplasm | Sb_Y (Intermediate Of M4) [extracellular space] ⇌ Sb_Y (Intermediate Of M4) [periplasm] | several | - | - | -

Subsystem: Transport, periplasmatic